Path2Models BMID000000142120: Lipoic acid metabolism
Organism: Mycoplasma pneumoniae M129-B7
1 reaction and 1 gene.
The model assigns no subsystems; reactions are grouped by the KEGG pathway of their KEGG reaction, so a group may be only a fragment of its pathway. Arrows are two-way because the pipeline did not curate directions.

1. ATP:lipoate adenylyltransferase (MNXR8719_i), EC 2.7.7.63
   H(+) + lipoate + ATP <-> diphosphate(3-) + lipoyl-AMP(1-)  (intracellular)
   Genes: MetaCyc_GJ6Z_411_MONOMER
   KEGG R07770